One subsystem of 1321783.0 (lanl/friendlyNets), a genome-scale metabolic model of Peptostreptococcaceae bacterium oral taxon 113: 6 reactions and 5 genes.
The model file names no subsystems; reactions are grouped by the subsystem or pathway that their identifiers have in BiGG, VMH, KEGG or MetaCyc, so a group may be only a fragment of its pathway.

1. N6-Acetyl-LL-2,6-diaminoheptanedioate amidohydrolase, EC 3.5.1.47
   N-acetyl-LL-2,6-diaminopimelate + H2O <-> LL-2,6-Diaminopimelate + Acetate  (cytosol)
   Genes: ERJ83930.1

2. N-Succinyl-LL-2,6-diaminoheptanedioate amidohydrolase, EC 3.5.1.18
   N-Succinyl-L-2,6-diaminopimelate + H2O <-> Succinate + LL-2,6-Diaminopimelate  (cytosol)
   Genes: ERJ84931.1

3. UDP-N-acetylmuramoyl-L-alanyl-D-glutamate:(L)-meso-2,6-diaminoheptanedioate gamma-ligase (ADP-forming), EC 6.3.2.13
   meso-2,6-Diaminopimelate + UDP-N-acetylmuramoyl-L-alanyl-D-glutamate + ATP -> ADP + Phosphate + H+ + UDP-N-acetylmuramoyl-L-alanyl-D-gamma-glutamyl-meso-2-6-diaminopimelate  (cytosol)
   Genes: ERJ83265.1

4. UDP-N-acetylmuramoyl-L-alanyl-D-glutamyl-meso-2,6-diaminoheptanedioate:D-alanyl-D-alanine ligase(ADP-forming), EC 6.3.2.10, 6.3.2.15
   ATP + Ala-Ala + UDP-N-acetylmuramoyl-L-alanyl-D-gamma-glutamyl-meso-2-6-diaminopimelate -> ADP + Phosphate + H+ + UDP-N-acetylmuramoyl-L-alanyl-D-glutamyl-6-carboxy-L-lysyl-D-alanyl- D-alanine  (cytosol)
   Genes: ERJ81399.1

5. meso-2,6-diaminoheptanedioate carboxy-lyase (L-lysine-forming), EC 4.1.1.20
   H+ + meso-2,6-Diaminopimelate -> L-Lysine + CO2  (cytosol)
   Genes: ERJ82231.1

6. rxn03012, EC 3.5.99.-
   L-2-Amino-6-oxopimelate -> tetrahydrodipicolinate + H2O + H+  (cytosol)

Subsystem: Lysine biosynthesis